A KEGG organism pathway
Organism: Brevundimonas sp. MF30-B (Prokaryotes > Bacteria > Alphaproteobacteria > Brevundimonas)
Projected from a reference pathway through KEGG orthologs, so not all of it need apply to this organism.
Only part of this genome's gene assignments is listed here.

Reactions
1D-myo-Inositol 3-phosphate => myo-Inositol. 1D-myo-Inositol 3-phosphate + H2O <=> myo-Inositol + Orthophosphate (R01187, EC 3.1.3.25). Catalysed by myo-inositol-1(or 4)-monophosphatase: E4M01_09785, E4M01_12390.
Inositol 1-phosphate => myo-Inositol. Inositol 1-phosphate + H2O <=> myo-Inositol + Orthophosphate (R01185, EC 3.1.3.25). Catalysed by myo-inositol-1(or 4)-monophosphatase: E4M01_09785, E4M01_12390.
3-Oxopropanoate => Acetyl-CoA. 3-Oxopropanoate + CoA + NAD+ <=> Acetyl-CoA + CO2 + NADH + H+ (R00705, EC 1.2.1.18, 1.2.1.27). Catalysed by malonate-semialdehyde dehydrogenase (acetylating) / methylmalonate-semialdehyde dehydrogenase: E4M01_02015.
3-Oxopropanoate => Acetyl-CoA. 3-Oxopropanoate + CoA + NADP+ <=> Acetyl-CoA + CO2 + NADPH + H+ (R00706, EC 1.2.1.18). Catalysed by malonate-semialdehyde dehydrogenase (acetylating) / methylmalonate-semialdehyde dehydrogenase: E4M01_02015.
Glycerone phosphate => D-Glyceraldehyde 3-phosphate. D-Glyceraldehyde 3-phosphate <=> Glycerone phosphate (R01015, EC 5.3.1.1). Catalysed by triosephosphate isomerase (TIM): E4M01_06745.
myo-Inositol 4-phosphate => myo-Inositol. myo-Inositol 4-phosphate + H2O <=> myo-Inositol + Orthophosphate (R01186, EC 3.1.3.25). Catalysed by myo-inositol-1(or 4)-monophosphatase: E4M01_09785, E4M01_12390.

The pathway described above: Inositol phosphate metabolism - Brevundimonas sp. MF30-B
KEGG pathway brf00562
Class: Metabolism > Carbohydrate metabolism
